AGORA2 Lactobacillus delbrueckii subsp bulgaricus 2038: Glycine, serine, alanine, and threonine metabolism
Organism: Lactobacillus delbrueckii subsp bulgaricus 2038
13 reactions and 17 genes.
Reactions are grouped by the subsystem they have in other AGORA2 strains.

1. aspartate kinase, irreversible (ASPKi)
   L-aspartate + ATP => 4-Phospho-L-aspartate + ADP  (cytoplasm)
   Genes: 353496.3.1030.peg or 353496.3.1273.peg

2. aspartate-semialdehyde dehydrogenase (ASAD), EC 1.2.1.11
   L-Aspartate 4-semialdehyde + NADP+ + phosphate <=> 4-Phospho-L-aspartate + H+ + NADPH  (cytoplasm)
   Genes: 353496.3.1272_2.peg

3. choline dehydrogenase (CHOLD), EC 1.1.1.-, 1.1.1.1
   Choline + NAD+ => betaine aldehyde + H+ + NADH  (cytoplasm)
   Genes: LBU_RS03945 or LBU_RS03940 or WP_049821301.1

4. L-Serine hydro-lyase (adding homocysteine) (CYSTS2)
   Hydrogen sulfide + L-serine => L-cysteine + H2O  (cytoplasm)
   Genes: LBU_RS06080

5. glycine cleavage complex (GCCb), EC 2.1.2.10
   S-Aminomethyldihydrolipoylprotein + 5,6,7,8-Tetrahydrofolate => Dihydrolipolprotein + 5,10-Methylenetetrahydrofolate + Ammonium  (cytoplasm)
   Genes: LBU_RS06570 or WP_003618420.1

6. glycerate dehydrogenase (GLYD), EC 1.1.1.29
   H+ + 3-hydroxypyruvate + NADH <=> D-glycerate + NAD+  (cytoplasm)
   Genes: LBU_RS03520 or LBU_RS03520 or LBU_RS03520

7. Glycerate dehydrogenase (NADP) (GLYDy), EC 1.1.1.79, 1.1.1.81
   H+ + 3-hydroxypyruvate + NADPH <=> D-glycerate + NADP+  (cytoplasm)
   Genes: LBU_RS03520 or LBU_RS03520

8. homoserine dehydrogenase (NADH) (HSDx), EC 1.1.1.3
   L-homoserine + NAD+ <=> L-Aspartate 4-semialdehyde + H+ + NADH  (cytoplasm)
   Genes: 353496.3.1274.peg

9. homoserine dehydrogenase (NADPH) (HSDy), EC 1.1.1.3
   L-homoserine + NADP+ <=> L-Aspartate 4-semialdehyde + H+ + NADPH  (cytoplasm)
   Genes: 353496.3.1274.peg

10. homoserine kinase (HSK), EC 2.7.1.39
   ATP + L-homoserine => ADP + H+ + O-phosphonato-L-homoserine(2-)  (cytoplasm)
   Genes: 353496.3.1631_6.peg

11. Threonine Synthase (THRS), EC 4.2.3.1
   H2O + O-phosphonato-L-homoserine(2-) => phosphate + L-threonine  (cytoplasm)
   Genes: 353496.3.1632.peg

12. 3-Phospho-D-glycerateNAD+ 2-oxidoreductase (PGCDr), EC 1.1.1.95
   3-Phospho-D-glycerate + NAD+ <=> 3-phosphonatooxypyruvate(3-) + H+ + NADH  (cytoplasm)
   Genes: 353496.3.1080.peg or 353496.3.965.peg or 353496.3.966.peg

13. Phosphoserine Transaminase (PSERT), EC 2.6.1.52
   3-phosphonatooxypyruvate(3-) + L-glutamate => 2-Oxoglutarate + O-Phospho-L-serine  (cytoplasm)
   Genes: 353496.3.967_2.peg